Cardiolipin Biosynthesis CL(i-12:0/i-13:0/i-14:0/a-15:0)[rac] (SMP0557673)

Organism: Bos taurus
Category: Metabolite Pathway / Metabolic
Propagated by homology from SMP0382340

Summary
Cardiolipin (CL) is an important component of the inner mitochondrial membrane where it constitutes about 20% of the total lipid composition. It is essential for the optimal function of numerous enzymes that are involved in mitochondrial energy metabolism (Wikipedia). Cardiolipin biosynthesis occurs mainly in the mitochondria, but there also exists an alternative synthesis route for CDP-diacylglycerol that takes place in the endoplasmic reticulum. This second route may supplement this pathway. All membrane-localized enzymes are coloured dark green in the image. First, dihydroxyacetone phosphate (or glycerone phosphate) from glycolysis is used by the cytosolic enzyme glycerol-3-phosphate dehydrogenase [NAD(+)] to synthesize sn-glycerol 3-phosphate. Second, the mitochondrial outer membrane enzyme glycerol-3-phosphate acyltransferase esterifies an acyl-group to the sn-1 position of sn-glycerol 3-phosphate to form 1-acyl-sn-glycerol 3-phosphate (lysophosphatidic acid or LPA). Third, the enzyme 1-acyl-sn-glycerol-3-phosphate acyltransferase converts LPA into phosphatidic acid (PA or 1,2-diacyl-sn-glycerol 3-phosphate) by esterifying an acyl-group to the sn-2 position of the glycerol backbone. PA is then transferred to the inner mitochondrial membrane to continue cardiolipin synthesis. Fourth, magnesium-dependent phosphatidate cytidylyltransferase catalyzes the conversion of PA into CDP-diacylglycerol. Fifth, CDP-diacylglycerol--glycerol-3-phosphate 3-phosphatidyltransferase synthesizes phosphatidylglycerophosphate (PGP). Sixth, phosphatidylglycerophosphatase and protein-tyrosine phosphatase dephosphorylates PGP to form phosphatidylglycerol (PG). Last, cardiolipin synthase catalyzes the synthesis of cardiolipin by transferring a phosphatidyl group from a second CDP-diacylglycerol to PG. It requires a divalent metal cation cofactor.

Proteins
Glycerol-3-phosphate dehydrogenase [NAD(+)], cytoplasmic (GPD1, Q5EA88); Glycerol-3-phosphate dehydrogenase [NAD(+)], cytoplasmic (GPD1, Q2HJE6); Phosphatidate cytidylyltransferase 2 (CDS2, A0JNC1); CDP-diacylglycerol--glycerol-3-phosphate 3-phosphatidyltransferase, mitochondrial (PGS1, Q2KJ28); Glycerol-3-phosphate acyltransferase; 1-Acyl-sn-glycerol-3-phosphate acyltransferase epsilon; Phosphatidylglycerophosphatase and protein-tyrosine phosphatase 1; Cardiolipin synthase

Genes in the diagram
GPAM, AGPAT4, PTPMT1, CRLS1

Metabolites
CDP-DG(i-12:0/i-13:0); CDP-DG(i-14:0/a-15:0); Coenzyme A; Cytidine monophosphate; Cytidine triphosphate; Dihydroxyacetone phosphate; Glycerol 3-phosphate; Hydrogen Ion; Isododecanoyl-CoA; Isotridecanoyl-CoA; LysoPA(i-12:0/0:0); NAD; NADH; PA(i-12:0/i-13:0); PG(16:0/16:0); PGP(i-12:0/i-13:0); Phosphate; Pyrophosphate; Water

Reactions among these elements
1. Dihydroxyacetone phosphate + NADH => Glycerol 3-phosphate + NAD; catalysed by Glycerol-3-phosphate dehydrogenase [NAD(+)], cytoplasmic (GPD1)
2. Isododecanoyl-CoA + Glycerol 3-phosphate => Coenzyme A + LysoPA(i-12:0/0:0); catalysed by Glycerol-3-phosphate acyltransferase
3. LysoPA(i-12:0/0:0) + Isotridecanoyl-CoA => PA(i-12:0/i-13:0) + Coenzyme A; catalysed by 1-Acyl-sn-glycerol-3-phosphate acyltransferase epsilon
4. Cytidine triphosphate + PA(i-12:0/i-13:0) => Pyrophosphate + CDP-DG(i-12:0/i-13:0); catalysed by Phosphatidate cytidylyltransferase 2
5. CDP-DG(i-12:0/i-13:0) + Glycerol 3-phosphate => PGP(i-12:0/i-13:0) + Cytidine monophosphate; catalysed by CDP-diacylglycerol--glycerol-3-phosphate 3-phosphatidyltransferase, mitochondrial

References
PMID 16305752, PMID 16276094, PMID 19393038